One subsystem of Lactobacillus plantarum strain 1 (Tjmoutinho/Lactobacillus), a genome-scale metabolic model of Lactiplantibacillus plantarum: 21 reactions and 17 genes.
The model file names no subsystems; reactions are grouped by the subsystem or pathway that their identifiers have in BiGG, VMH, KEGG or MetaCyc, so a group may be only a fragment of its pathway.

- H2O + H+ + Creatinine ⇌ NH3 + N-Methylhydantoin in the cytosol. Creatinine iminohydrolase (EC 3.5.4.1, 3.5.4.21), encoded by 1590_._271_._peg_._1431.
- NH3 + 2,5-Dioxopentanoate → H2O + H+ + 1-Pyrroline-4-hydroxy-2-carboxylate in the cytosol. 1-Pyrroline-4-hydroxy-2-carboxylate aminohydrolase (decyclizing) (EC 3.5.4.22), encoded by 1590_._271_._peg_._1429.
- H2O + NADP + gamma-glutamyl-gamma-butyraldehyde → NADPH + 2 H+ + gamma-Glutamyl-GABA in the cytosol. gamma-glutamyl-gamma aminobutyric acid dehydrogenase (EC 1.2.1.-), encoded by 1590_._271_._peg_._2367.
- 2-Oxoglutarate + N-Acetylornithine ⇌ L-Glutamate + 2-Acetamido-5-oxopentanoate in the cytosol. N2-Acetyl-L-ornithine:2-oxoglutarate aminotransferase (EC 2.6.1.11), encoded by 1590_._271_._peg_._541.
- ATP + L-Glutamate ⇌ ADP + L-Glutamyl 5-phosphate in the cytosol. ATP:L-glutamate 5-phosphotransferase (EC 2.7.2.11), encoded by 1590_._271_._peg_._84.
- NADPH + H+ + L-Glutamyl 5-phosphate → NADP + Phosphate + L-Glutamate5-semialdehyde in the cytosol. L-glutamate-5-semialdehyde:NADP+ 5-oxidoreductase (phosphorylating) (EC 1.2.1.41), encoded by 1590_._271_._peg_._85.
- L-Glutamate5-semialdehyde → H2O + H+ + 1-Pyrroline-5-carboxylate in the cytosol. L-glutamate 5-semialdehyde dehydratase (spontaneous), no gene assigned.
- NADP + L-Proline ⇌ NADPH + 2 H+ + 1-Pyrroline-5-carboxylate in the cytosol. L-Proline:NADP+ 5-oxidoreductase (EC 1.5.1.2), encoded by 1590_._271_._peg_._569.
- NAD + L-Proline ⇌ NADH + 2 H+ + 1-Pyrroline-5-carboxylate in the cytosol. L-Proline:NAD+ 5-oxidoreductase (EC 1.5.1.2), encoded by 1590_._271_._peg_._569.
- Acetyl-CoA + L-Glutamate → CoA + H+ + N-Acetyl-L-glutamate in the cytosol. Acetyl-CoA:L-glutamate N-acetyltransferase (EC 2.3.1.1), encoded by 1590_._271_._peg_._539.
- L-Glutamate + N-Acetylornithine ⇌ Ornithine + N-Acetyl-L-glutamate in the cytosol. N2-Acetyl-L-ornithine:L-glutamate N-acetyltransferase (EC 2.3.1.35), encoded by 1590_._271_._peg_._539.
- Ornithine + H+ → CO2 + Putrescine in the cytosol. L-ornithine carboxy-lyase (putrescine-forming) (EC 4.1.1.17), encoded by 1590_._271_._peg_._1650.
- L-Arginine + GABA ⇌ Ornithine + 4-Guanidinobutanoate in the cytosol. L-Arginine:4-aminobutanoate amidinotransferase (EC 2.1.4.1), encoded by 1590_._271_._peg_._3154.
- Ornithine + Carbamoylphosphate → Phosphate + H+ + Citrulline in the cytosol. Carbamoyl-phosphate:L-ornithine carbamoyltransferase (EC 2.1.3.3), encoded by 1590_._271_._peg_._542.
- ATP + N-Acetyl-L-glutamate ⇌ ADP + n-acetylglutamyl-phosphate in the cytosol. ATP:N-acetyl-L-glutamate 5-phosphotransferase (EC 2.7.2.8), encoded by 1590_._271_._peg_._540 or 1590_._271_._peg_._540.
- NADPH + H+ + n-acetylglutamyl-phosphate → NADP + Phosphate + 2-Acetamido-5-oxopentanoate in the cytosol. N-acetyl-L-glutamate-5-semialdehyde:NADP+ 5-oxidoreductase (phosphrylating) (EC 1.2.1.38), encoded by 1590_._271_._peg_._538.
- H2O + 4-Guanidinobutanamide → NH3 + 4-Guanidinobutanoate in the cytosol. 4-Guanidinobutanamide amidohydrolase (EC 3.5.1.4), encoded by 1590_._271_._peg_._465.
- Carbamoylphosphate + N-Acetylornithine → Phosphate + H+ + N-Acetyl-L-citrulline in the cytosol. carbamoyl-phosphate:N2-acetyl-L-ornithine carbamoyltransferase (EC 2.1.3.9), encoded by 1590_._271_._peg_._1075 or 1590_._271_._peg_._3153.
- H2O + NADP + 4-Aminobutanal → NADPH + 2 H+ + GABA in the cytosol. 4-Aminobutyraldehyde:NAD+ oxidoreductase (EC 1.2.1.3), encoded by 1590_._271_._peg_._118.
- H2O + NAD + 4-Aminobutanal → NADH + 2 H+ + GABA in the cytosol. 4-aminobutanal:NAD+ 1-oxidoreductase (EC 1.2.1.-, 1.2.1.19, 1.2.1.3), encoded by 1590_._271_._peg_._118 or 1590_._271_._peg_._2367.
- H2O + NAD + gamma-glutamyl-gamma-butyraldehyde → NADH + 2 H+ + gamma-Glutamyl-GABA in the cytosol. rxn05126 (EC 1.2.1.-), encoded by 1590_._271_._peg_._2367.

Genes: 1590_._271_._peg_._84, 1590_._271_._peg_._539, 1590_._271_._peg_._1431, 1590_._271_._peg_._1650, 1590_._271_._peg_._1429, 1590_._271_._peg_._2367, 1590_._271_._peg_._541, 1590_._271_._peg_._465, 1590_._271_._peg_._540, 1590_._271_._peg_._569, 1590_._271_._peg_._1075, 1590_._271_._peg_._3153, 1590_._271_._peg_._3154, 1590_._271_._peg_._118, 1590_._271_._peg_._85, 1590_._271_._peg_._538, 1590_._271_._peg_._542

Subsystem: Arginine and proline metabolism